Galactose metabolism in Aciduliprofundum boonei (strain DSM 19572 / T469)
Subsystem of Path2Models BMID000000141963, a genome-scale metabolic model of Aciduliprofundum boonei (strain DSM 19572 / T469). It holds 6 reactions and 7 genes.
The model assigns no subsystems; reactions are grouped by the KEGG pathway of their KEGG reaction, so a group may be only a fragment of its pathway. Arrows are two-way because the pipeline did not curate directions.

reaction | equation | compartment | EC | gene rule | PMID
MNXR34277_i: alpha-D-Glucose 1-phosphate 1,6-phosphomutase | alpha-D-glucose 6-phosphate(2-) ⇌ alpha-D-glucose 1-phosphate(2-) | intracellular | 5.4.2.10, 5.4.2.2, 5.4.2.5, 5.4.2.6, 5.4.2.8 | ABOO_RS00965 or glmM or MetaCyc_GJNL_193_MONOMER | -
MNXR14890_i: ATP:alpha-D-glucose 6-phosphotransferase | H(+) + alpha-D-glucose 6-phosphate(2-) + ADP ⇌ ATP + alpha-D-glucose | intracellular | 2.7.1.1, 2.7.1.2 | ABOO_RS02650 | -
MNXR14892_i: alpha-D-Glucose 6-phosphate phosphohydrolase | H2O + alpha-D-glucose 6-phosphate(2-) ⇌ phosphate + alpha-D-glucose | intracellular | 3.1.3.9 | ABOO_RS02650 | -
MNXR55998_i: UDP-glucose 4-epimerase | UDP-D-glucose(2-) ⇌ UDP-alpha-D-galactose | intracellular | 5.1.3.2 | ABOO_RS00775 or ABOO_RS01425 | -
MNXR55999_i: UDP-D-galactopyranose furanomutase | UDP-alpha-D-galactose ⇌ UDP-alpha-D-galactofuranose | intracellular | 5.4.99.9 | - | -
MNXR32659_i: ATP:D-galactose 1-phosphotransferase | H(+) + alpha-D-galactose 1-phosphate(2-) + ADP ⇌ ATP + D-galactopyranose | intracellular | 2.7.1.6 | ABOO_RS02670 | -